One subsystem of blankName (saracardoso/Metabolic_Models), a genome-scale metabolic model of Homo sapiens: 118 reactions and 159 genes.

reaction | equation | compartment | EC | gene rule | PMID
MAR03965 | dUDP + H2O -> dUMP + H+ + Pi | cytosol | 3.6.1.23 | DUT | -
MAR03968 | ADP + dUDP <-> ATP + dUMP | cytosol | 2.7.4.9 | DTYMK | -
MAR03966 | ATP + H2O -> AMP + H+ + PPi | mitochondria | 3.6.1.19 | ITPA | -
MAR03967 | CDP + GDP <-> CMP + GTP | cytosol | 2.7.4.14 | CMPK1 | -
MAR03999 | ADP + H2O -> AMP + H+ + Pi | extracellular | 3.6.1.5 | ENTPD1 or ENTPD3 or ENTPD8 | 11278936 Closed in the default model.
MAR04024 | ADP + CDP <-> ATP + CMP | cytosol | 2.7.4.14, 2.7.4.25 | CMPK1 | 10462544, 11912132, 132087, 7581800, 8867780
MAR04026 | ADP + CDP <-> ATP + CMP | mitochondria | 2.7.4.14 | CMPK2 | 10462544, 11912132, 132087, 7581800, 8867780
MAR04054 | ATP + thymidine -> ADP + dTMP + H+ | cytosol | 2.7.1.21 | TK1 | 1063125, 14519855, 3457791
MAR04061 | H2O + UTP -> H+ + Pi + UDP | extracellular | 3.6.1.39, 3.6.1.5 | ENTPD1 or ENTPD3 or ENTPD8 | 15652174, 16752921, 17095758
MAR04083 | adenosine + ATP -> ADP + AMP + H+ | mitochondria | - | ADK or DCK | -
MAR04136 | GTP + H2O -> GDP + H+ + Pi | extracellular | 3.6.5.1, 3.6.5.2, 3.6.5.3, 3.6.5.4, 3.6.5.5, 3.6.5.6 | ENTPD2 or DNM2 or DNM1L or EEF1A2 or DNM1 or ENTPD1 or EFL1 or EEF1A1 or GFM2 or EEF2 or ENTPD3 or GFM1 or CANT1 or TUFM or ENTPD5 or ENTPD8 or ENTPD4 or ENTPD6 or DNM3 | 15652174, 16752921, 17095758
MAR04180 | ATP + cytidine -> ADP + CMP + H+ | cytosol | 2.7.1.48 | UCK1 or UCK2 or UCKL1 | 132087, 64250 Closed in the default model.
MAR04185 | ATP + H+ + sulfate -> adenylyl sulfate + PPi | cytosol | 2.7.7.4 | PAPSS1 or PAPSS2 | 10679223 Closed in the default model.
MAR04186 | adenylyl sulfate + ATP -> ADP + H+ + PAPS | cytosol | 2.7.1.25 | PAPSS1 or PAPSS2 | 10679223, 11931637 Closed in the default model.
MAR04342 | H2O + IDP -> H+ + IMP + Pi | extracellular | 3.6.1.5, 3.6.1.6 | ENTPD2 or ENTPD1 or ENTPD3 or CANT1 or ENTPD5 or ENTPD8 or ENTPD4 or ENTPD6 | 15652174, 16752921, 17095758 Closed in the default model.
MAR04344 | 5,6-Dihydrouracil + NAD+ -> H+ + NADH + uracil | cytosol | 1.3.1.1 | - | 1260500 Closed in the default model.
MAR04680 | 2-deoxy-D-ribose-1-phosphate + uracil <-> deoxyuridine + Pi | cytosol | 2.4.2.3 | UPP2 or UPP1 | 14038100, 14156740, 6198074, 7838140
MAR04641 | ATP + deoxyuridine -> ADP + dUMP + H+ | cytosol | 2.7.1.21 | TK1 | 1063125, 16630572, 3457791
MAR04483 | ATP + thymidine -> ADP + dTMP + H+ | mitochondria | 2.7.1.21 | TK2 | 1063125, 14519855, 3457791
MAR04516 | dCDP + H2O -> dCMP + H+ + Pi | cytosol | 3.6.1.12 | DCTPP1 | 6121703
MAR04507 | dCMP + H2O -> dUMP + NH3 | cytosol | 3.5.4.12 | DCTD | 8448179
MAR08450 | dCDP + dGDP <-> dCMP + dGTP | cytosol | 2.7.4.14 | CMPK1 | -
MAR08452 | 2 dCDP <-> dCMP + dCTP | cytosol | 2.7.4.14 | CMPK1 | -
MAR08454 | dADP + dCDP <-> dATP + dCMP | cytosol | 2.7.4.14 | CMPK1 | -
MAR07160 | 0.3 dATP + 0.2 dCTP + 0.2 dGTP + 0.3 dTTP -> DNA + PPi | cytosol | 2.7.7.7 | (POLE4 and POLE3) or (POLD1 and POLD3 and POLD2 and POLD4) or (POLA2 and POLA1) or (POLA2 and POLD1 and POLD3 and POLE2 and POLA1 and POLD2 and POLE4 and POLE3 and POLD4 and POLE) or REV3L or POLQ or POLB or POLI or RFC5 or TENT4A or POLK or POLM or POLN or MYBBP1A or POLG or POLL or POLH or POLG2 | -
MAR07163 | DNA + H2O -> 0.3 dAMP + 0.2 dCMP + 0.2 dGMP + 0.3 dTMP + H+ | cytosol | 3.1.11.2 | (RAD1 and RAD9A) or ATRIP or TREX2 or TREX1 | -
MAR08456 | dCDP + UDP <-> dCMP + UTP | cytosol | 2.7.4.14 | CMPK1 | -
MAR08463 | CDP + dCDP <-> CTP + dCMP | cytosol | 2.7.4.14 | CMPK1 | -
MAR07161 | 0.18 ATP + 0.3 CTP + 0.34 GTP + 0.18 UTP -> PPi + RNA | cytosol | 2.7.7.6, 2.7.7.19, 2.7.7.52 | (POLR3G or POLR3GL) and (PAPOLA or PAPOLG or TENT2 or PAPOLB) and (TUT7 or TUT4 or TUT1) and POLR2J and POLR3B and POLR2B and POLR3E and POLR1H and POLR1A and POLR2E and POLRMT and POLR2F and POLR3H and POLR2C and POLR2I and MTPAP and POLR1B and POLR3F and POLR1E and POLR2D and POLR2K and POLR3A and POLR3K and POLR2H and POLR2G and POLR3D and POLR1C and POLR2L and POLR2A and POLR3C and POLR1D | - Closed in the default model.
MAR07164 | H2O + RNA -> 0.18 AMP + 0.3 CMP + 0.34 GMP + H+ + 0.18 UMP | cytosol | 3.1.11.2 | (RAD1 and RAD9A) or ATRIP or TREX2 or TREX1 | -
MAR07863 | CDP + UDP <-> CTP + UMP | cytosol | 2.7.4.14 | CMPK1 | -
MAR08465 | 2 CDP <-> CMP + CTP | cytosol | 2.7.4.14 | CMPK1 | -
MAR07865 | 2 UDP <-> UMP + UTP | cytosol | 2.7.4.14 | CMPK1 | -
MAR07867 | GDP + UDP <-> GTP + UMP | cytosol | 2.7.4.14 | CMPK1 | -
MAR07869 | dADP + UDP <-> dATP + UMP | cytosol | 2.7.4.14 | CMPK1 | -
MAR08469 | CDP + dADP <-> CMP + dATP | cytosol | 2.7.4.14 | CMPK1 | -
MAR07871 | dCDP + UDP <-> dCTP + UMP | cytosol | 2.7.4.14 | CMPK1 | -
MAR08471 | CDP + dCDP <-> CMP + dCTP | cytosol | 2.7.4.14 | CMPK1 | -
MAR07873 | dGDP + UDP <-> dGTP + UMP | cytosol | 2.7.4.14 | CMPK1 | -
MAR08448 | CDP + dGDP <-> CMP + dGTP | cytosol | 2.7.4.14 | CMPK1 | -
MAR08467 | CDP + UDP <-> CMP + UTP | cytosol | 2.7.4.14 | CMPK1 | -
MAR04601 | ATP + deoxyguanosine -> ADP + dGMP + H+ | mitochondria | 2.7.1.113 | DGUOK | 15748706
MAR04633 | ATP + deoxyadenosine -> ADP + dAMP + H+ | cytosol | 2.7.1.76 | ADA | 11812127, 202960
MAR04806 | 10-formyl-THF + GAR -> H+ + N-formyl-GAR + THF | cytosol | 2.1.2.2 | GART | 11381136, 4084560, 9265631
MAR05394 | guanosine + H2O -> NH3 + xanthosine | cytosol | 3.5.4.15 | - | 10348987, 14725335 Closed in the default model.
MAR07162 | 0.18 ADP + 0.3 CDP + 0.34 GDP + 0.18 UDP -> Pi + RNA | cytosol | 2.7.7.8 | (POLR3G or POLR3GL) and (PAPOLA or PAPOLG or TENT2 or PAPOLB) and (TUT7 or TUT4 or TUT1) and POLR2J and POLR3B and POLR2B and POLR3E and POLR1H and POLR1A and POLR2E and POLRMT and POLR2F and POLR3H and POLR2C and POLR2I and MTPAP and POLR1B and POLR3F and POLR1E and POLR2D and POLR2K and POLR3A and POLR3K and POLR2H and POLR2G and POLR3D and POLR1C and POLR2L and POLR2A and POLR3C and POLR1D | -
MAR07713 | AMP + H2O -> adenosine + Pi | lysosome | 3.1.3.5 | NT5C2 or NT5C1A or NT5C3A or NT5C or NT5E or NT5C3B or NT5C1B or NT5M or NT5C1B-RDH14 | - Closed in the default model.
MAR07716 | H2O + UMP -> Pi + uridine | lysosome | 3.1.3.5 | NT5C2 or NT5C1A or NT5C3A or NT5C or NT5E or NT5C3B or NT5C1B or NT5M or NT5C1B-RDH14 | - Closed in the default model.
MAR07721 | CMP + H2O -> cytidine + Pi | lysosome | 3.1.3.5 | NT5C2 or NT5C1A or NT5C3A or NT5C or NT5E or NT5C3B or NT5C1B or NT5M or NT5C1B-RDH14 | - Closed in the default model.
MAR07725 | dTMP + H2O -> Pi + thymidine | lysosome | 3.1.3.- | NT5C2 or NT5C1A or NT5C3A or NT5C or NT5E or NT5C3B or NT5C1B or NT5M or NT5C1B-RDH14 | - Closed in the default model.
MAR07728 | GMP + H2O -> guanosine + Pi | lysosome | 3.1.3.5 | NT5C2 or NT5C1A or NT5C3A or NT5C or NT5E or NT5C3B or NT5C1B or NT5M or NT5C1B-RDH14 | - Closed in the default model.
MAR07800 | ADP + GDP -> AMP + GTP | cytosol | 2.7.4.3 | AK5 | - Closed in the default model.
MAR07801 | ADP + GDP <-> AMP + GTP | mitochondria | 2.7.4.10 | AK3 | -
MAR07802 | 2 dADP -> dAMP + dATP | cytosol | 2.7.4.3 | AK5 | - Closed in the default model.
MAR07866 | 2 UDP <-> UMP + UTP | nucleus | 2.7.4.14 | CMPK1 | -
MAR07864 | CDP + UDP <-> CTP + UMP | nucleus | 2.7.4.14 | CMPK1 | -
MAR07885 | ADP + CTP -> ATP + CDP | nucleus | 2.7.4.6 | NME1-NME2 or NME1 or NME2 | - Closed in the default model.
MAR08449 | CDP + dGDP <-> CMP + dGTP | nucleus | 2.7.4.14 | CMPK1 | -
MAR07874 | dGDP + UDP <-> dGTP + UMP | nucleus | 2.7.4.14 | CMPK1 | -
MAR07888 | ADP + dGTP -> ATP + dGDP | nucleus | 2.7.4.6 | NME1-NME2 or NME1 or NME2 | - Closed in the default model.
MAR08451 | dCDP + dGDP <-> dCMP + dGTP | nucleus | 2.7.4.14 | CMPK1 | -
MAR08453 | 2 dCDP <-> dCMP + dCTP | nucleus | 2.7.4.14 | CMPK1 | -
MAR08455 | dADP + dCDP <-> dATP + dCMP | nucleus | 2.7.4.14 | CMPK1 | -
MAR07870 | dADP + UDP <-> dATP + UMP | nucleus | 2.7.4.14 | CMPK1 | -
MAR07892 | ADP + dATP -> ATP + dADP | nucleus | 2.7.4.6 | NME1-NME2 or NME1 or NME2 | - Closed in the default model.
MAR08470 | CDP + dADP <-> CMP + dATP | nucleus | 2.7.4.14 | CMPK1 | -
MAR07868 | GDP + UDP <-> GTP + UMP | nucleus | 2.7.4.14 | CMPK1 | -
MAR07872 | dCDP + UDP <-> dCTP + UMP | nucleus | 2.7.4.14 | CMPK1 | -
MAR07891 | ADP + dCTP -> ATP + dCDP | nucleus | 2.7.4.6 | NME1-NME2 or NME1 or NME2 | - Closed in the default model.
MAR08457 | dCDP + UDP <-> dCMP + UTP | nucleus | 2.7.4.14 | CMPK1 | -
MAR08459 | ADP + dCDP <-> ATP + dCMP | nucleus | 2.7.4.14 | CMPK1 | -
MAR08460 | CDP + dCDP <-> CTP + dCMP | nucleus | 2.7.4.14 | CMPK1 | -
MAR08466 | 2 CDP <-> CMP + CTP | nucleus | 2.7.4.14 | CMPK1 | -
MAR08462 | dCDP + GDP <-> dCMP + GTP | nucleus | 2.7.4.14 | CMPK1 | -
MAR08478 | ADP + dCMP + H+ <-> ATP + deoxycytidine | nucleus | 2.7.1.74 | DCK | -
MAR08479 | dCMP + H+ + UDP <-> deoxycytidine + UTP | nucleus | 2.7.1.74 | DCK | -
MAR08480 | deoxycytidine + H2O -> deoxyuridine + NH3 | nucleus | 3.5.4.5 | AICDA | - Closed in the default model.
MAR07884 | ADP + UTP -> ATP + UDP | nucleus | 2.7.4.6 | NME1-NME2 or NME1 or NME2 | - Closed in the default model.
MAR08468 | CDP + UDP <-> CMP + UTP | nucleus | 2.7.4.14 | CMPK1 | -
MAR08472 | CDP + dCDP <-> CMP + dCTP | nucleus | 2.7.4.14 | CMPK1 | -
MAR07876 | ADP + UDP <-> ATP + UMP | nucleus | 2.7.4.14 | CMPK1 | -
MAR08458 | ADP + CDP <-> ATP + CMP | nucleus | 2.7.4.14 | CMPK1 | -
MAR08464 | CDP + GDP <-> CMP + GTP | nucleus | 2.7.4.14 | CMPK1 | -
MAR07875 | ADP + UDP <-> ATP + UMP | mitochondria | 2.7.4.14 | CMPK2 | -
MAR07717 | H2O + UMP -> Pi + uridine | mitochondria | - | NT5C2 or NT5C1A or NT5C3A or NT5C or NT5E or NT5C3B or NT5C1B or NT5M or NT5C1B-RDH14 | -
MAR07878 | ADP + dITP -> ATP + dIDP | cytosol | 2.7.4.6 | NME1-NME2 or NME3 or NME4 or NME5 or NME7 or NME6 or NME1 or NME2 | - Closed in the default model.
MAR07879 | dITP + H2O -> dIMP + H+ + PPi | cytosol | 3.6.1.19 | ITPA | -
MAR07880 | dIMP + H2O -> deoxyinosine + Pi | cytosol | 3.1.3.- | NT5C | -
MAR07881 | ADP + dITP -> ATP + dIDP | nucleus | 2.7.4.6 | NME1-NME2 or NME1 or NME2 | - Closed in the default model.
MAR07882 | ADP + GTP -> ATP + GDP | nucleus | 2.7.4.6 | NME1-NME2 or NME1 or NME2 | - Closed in the default model.
MAR07883 | ADP + UTP <-> ATP + UDP | mitochondria | 2.7.4.6 | NME1-NME2 or NME3 or NME4 or NME5 or NME7 or AK9 or NME6 or NME1 or NME2 | -
MAR07886 | ADP + dTTP <-> ATP + dTDP | mitochondria | 2.7.4.6 | NME1-NME2 or NME3 or NME4 or NME5 or NME7 or AK9 or NME6 or NME1 or NME2 | -
MAR07887 | ADP + dTTP -> ATP + dTDP | nucleus | 2.7.4.6 | NME1-NME2 or NME1 or NME2 | - Closed in the default model.
MAR07889 | ADP + dUTP -> ATP + dUDP | nucleus | 2.7.4.6 | NME1-NME2 or NME1 or NME2 | - Closed in the default model.
MAR07890 | ADP + dCTP <-> ATP + dCDP | mitochondria | 2.7.4.6 | NME1-NME2 or NME3 or NME4 or NME5 or NME7 or AK9 or NME6 or NME1 or NME2 | -
MAR07893 | ADP + ITP -> ATP + IDP | nucleus | 2.7.4.6 | NME1-NME2 or NME1 or NME2 | - Closed in the default model.
MAR08083 | cGMP + H2O -> GMP + H+ | nucleus | 3.1.4.35 | PDE4A or PDE8A or PDE6C or PDE4C or PDE10A or PDE8B or PDE4D or PDE1A or PDE1B or PDE11A or PDE6A or PDE6B or IL18BP or PDE5A or PDE6H or PDE3B or PDE1C or PDE6D or PDE9A or PDE7B or PDE3A or PDE4B or PDE6G or PDE2A or PDE7A | - Closed in the default model.
MAR08085 | cGMP + H2O -> GMP + H+ | Golgi apparatus | 3.1.4.17 | PDE4A or PDE8A or PDE6C or PDE4C or PDE10A or PDE8B or PDE4D or PDE1A or PDE1B or PDE11A or PDE6A or PDE6B or IL18BP or PDE5A or PDE6H or PDE3B or PDE1C or PDE6D or PDE9A or PDE7B or PDE3A or PDE4B or PDE6G or PDE2A or PDE7A | - Closed in the default model.
MAR08087 | cAMP + H2O -> AMP + H+ | Golgi apparatus | 3.1.4.17 | PDE4A or PDE8A or PDE6C or PDE4C or PDE10A or PDE8B or PDE4D or PDE1A or PDE1B or PDE11A or PDE6A or PDE6B or IL18BP or PDE5A or PDE6H or PDE3B or PDE1C or PDE6D or PDE9A or PDE7B or PDE3A or PDE4B or PDE6G or PDE2A or PDE7A | - Closed in the default model.
MAR08443 | ADP-glucose + H2O -> AMP + glucose-1-phosphate + 2 H+ | cytosol | 3.6.1.13 | NUDT5 or ADPRM or NUDT9 | - Closed in the default model.
MAR08444 | ADP-mannose + H2O -> AMP + 2 H+ + mannose-1-phosphate | cytosol | 3.6.1.13 | NUDT5 or ADPRM or NUDT9 | - Closed in the default model.
MAR08445 | ATP + cytidine -> ADP + CMP + H+ | mitochondria | - | UCK1 or UCK2 or UCKL1 | -
MAR08446 | cytidine + H2O -> NH3 + uridine | nucleus | 3.5.4.5 | AICDA | - Closed in the default model.
MAR08461 | dCDP + GDP -> dCMP + GTP | cytosol | 2.7.4.3 | AK5 | - Closed in the default model.
MAR08473 | deoxyadenosine + H2O -> deoxyinosine + NH3 | extracellular | 3.5.4.4 | ADA | -
MAR08474 | ATP + 2 H2O -> AMP + 2 H+ + 2 Pi | extracellular | 3.6.1.5, 3.6.1.6, 3.6.1.42 | ENTPD2 or ENTPD1 or ENTPD3 or CANT1 or ENTPD5 or ENTPD8 or ENTPD4 or ENTPD6 | - Closed in the default model.
MAR08477 | ADP + dCMP + H+ <-> ATP + deoxycytidine | mitochondria | - | DCK | -
MAR08481 | dADP + dGDP -> dATP + dGMP | mitochondria | - | - | - Closed in the default model.
MAR08482 | H+ + NADPH + oxidized thioredoxin -> NADP+ + thioredoxin | mitochondria | 1.8.1.9 | TXNRD2 or TXNRD3 or TXNRD1 | - Closed in the default model.
MAR08483 | dUTP + H2O -> dUMP + H+ + PPi | nucleus | 3.6.1.23 | DUT | -
MAR08485 | H2O + UDP -> H+ + Pi + UMP | Golgi apparatus | 3.6.1.6 | CANT1 or ENTPD4 or ENTPD6 | -
MAR08486 | adenosine + Pi <-> adenine + ribose-1-phosphate | cytosol | 2.4.2.1 | PNP | -
MAR08487 | H2O + UMP -> Pi + uridine | extracellular | 3.1.3.5 | NT5C3A or NT5E | - Closed in the default model.
MAR08488 | H2O + XTP -> H+ + PPi + xanthosine-5-phosphate | cytosol | 3.6.1.19 | ITPA | -
MAR08489 | H2O + ITP -> H+ + IMP + PPi | cytosol | 3.6.1.19 | ITPA | -
MAR04640 | ATP + dUMP -> ADP + dUDP | mitochondria | 2.7.4.4, 2.7.4.9 | DTYMK | 13363863, 13363863
MAR06625 | ATP + deoxyuridine -> ADP + dUMP + H+ | mitochondria | 2.7.1.21 | TK2 | -
MAR06626 | dUMP + H2O -> deoxyuridine + Pi | mitochondria | 3.1.3.- | NT5C or NT5M | -

Subsystem: Nucleotide metabolism